Valine, leucine and isoleucine biosynthesis in an organism or community that the file does not name
Subsystem of bin35.fa_assembly.RAST.mdl (vicru93/Community-scale-metabolic-modelling-in-AD), a genome-scale metabolic model of an organism or community that the file does not name. It holds 7 reactions and 4 genes.
The model file names no subsystems; reactions are grouped by the subsystem or pathway that their identifiers have in BiGG, VMH, KEGG or MetaCyc, so a group may be only a fragment of its pathway.

- Pyruvate + L-Valine <=> L-Alanine + 3-Methyl-2-oxobutanoate in the cytosol. L-Valine:pyruvate aminotransferase (EC 2.6.1.66), encoded by bin35.fa_assembly.RAST.CDS.730_mRNA and bin35.fa_assembly.RAST.CDS.730.
- H2O + Acetyl-CoA + 3-Methyl-2-oxobutanoate => 2-Isopropylmalate + CoA + H+ in the cytosol. acetyl-CoA:3-methyl-2-oxobutanoate C-acetyltransferase (thioester-hydrolysing, carboxymethyl-forming) (EC 4.1.3.12, 2.3.3.13), no gene assigned.
- (2R)-2,3-dihydroxy-3-methylbutanoate => H2O + 3-Methyl-2-oxobutanoate in the cytosol. (R)-2,3-Dihydroxy-3-methylbutanoate hydro-lyase (EC 4.2.1.9), encoded by bin35.fa_assembly.RAST.CDS.2096_mRNA and bin35.fa_assembly.RAST.CDS.2096.
- H+ + 2-isopropyl-3-oxosuccinate => CO2 + 4MOP in the cytosol. 2-Oxo-4-methyl-3-carboxypentanoate decarboxylation, no gene assigned.
- 2-Aceto-2-hydroxybutanoate => (R)-3-Hydroxy-3-methyl-2-oxopentanoate in the cytosol. (S)-2-Aceto-2-hydroxybutanoate:NADP+ oxidoreductase (isomerizing) (EC 5.4.99.3, 1.1.1.86), no gene assigned.
- NADPH + H+ + (R)-3-Hydroxy-3-methyl-2-oxopentanoate => NADP + 2,3-Dihydroxy-3-methylvalerate in the cytosol. (R)-2,3-Dihydroxy-3-methylpentanoate:NADP+ oxidoreductase (isomerizing) (EC 1.1.1.86), no gene assigned.
- 2,3-Dihydroxy-3-methylvalerate => H2O + 3MOP in the cytosol. (R)-2,3-Dihydroxy-3-methylpentanoate hydro-lyase (EC 4.2.1.9), encoded by bin35.fa_assembly.RAST.CDS.2096_mRNA and bin35.fa_assembly.RAST.CDS.2096.